One subsystem of SRR9220123.asm1 (Gibbons-Lab/2021_microbiome_course_data), a genome-scale metabolic model of an organism or community that the file does not name: 7 reactions and 12 genes.
The model file names no subsystems; reactions are grouped by the subsystem or pathway that their identifiers have in BiGG, VMH, KEGG or MetaCyc, so a group may be only a fragment of its pathway.

1. 1,3-propanediol dehydrogenase, EC 1.1.1.202
   3-Hydroxypropanal + H+ + Nicotinamide adenine dinucleotide - reduced <-> 1,3-Propanediol + Nicotinamide adenine dinucleotide  (cytosol)
   Genes: k141_16_31

2. Glycerol-3-phosphate dehydrogenase (FAD), EC 1.1.5.3, 1.1.99.5
   Flavin adenine dinucleotide oxidized + Glycerol 3-phosphate <-> Dihydroxyacetone phosphate + Flavin adenine dinucleotide reduced  (cytosol)
   Genes: k141_47_2

3. Isobutyryl-CoA mutase, EC 5.4.99.13
   Butanoyl-CoA <-> Isobutyryl-CoA  (cytosol)
   Genes: k141_71_54

4. Inositol 2-dehydrogenase, EC 1.1.1.18
   Myo-Inositol + Nicotinamide adenine dinucleotide -> 2-Inosose + H+ + Nicotinamide adenine dinucleotide - reduced  (cytosol)
   Genes: k141_184_32

5. 3-oxoacid CoA-transferase (Succinyl-CoA: acetoacetate), EC 2.8.3.5
   Acetoacetate + Succinyl-CoA <-> Acetoacetyl-CoA + Succinate  (cytosol)
   Genes: k141_71_58 or (k141_109_122 and k141_109_123)

6. Fumarate reductase / succinate dehydrogenase (irreversible) (periplasmic, membrane potential dissipating)
   2 H+ [periplasm] + Menaquinone 8 [cytosol] + Succinate [cytosol] -> Fumarate [cytosol] + 2 H+ [cytosol] + Menaquinol 8 [cytosol]
   Genes: k141_19_45

7. Pyruvate,phosphate dikinase., EC 2.7.9.1
   ATP + Phosphate + Pyruvate -> AMP + H+ + Phosphoenolpyruvate + Diphosphate  (cytosol)
   Genes: k141_182_95 or k141_195_10 or k141_229_26 or k141_81_17

Genes: k141_16_31, k141_19_45, k141_47_2, k141_71_54, k141_184_32, k141_71_58, k141_109_122, k141_109_123, k141_182_95, k141_195_10, k141_229_26, k141_81_17

Subsystem: Central Metabolism